Glycerophospholipid metabolism in Ligilactobacillus salivarius
Subsystem of 1624.0 (lanl/friendlyNets), a genome-scale metabolic model of Ligilactobacillus salivarius. It holds 6 reactions and 4 genes.
The model file names no subsystems; reactions are grouped by the subsystem or pathway that their identifiers have in BiGG, VMH, KEGG or MetaCyc, so a group may be only a fragment of its pathway.

- Glycerophosphocholine + H2O → Choline + H+ + Glycerol-3-phosphate in the cytosol. sn-Glycero-3-phosphocholine glycerophosphohydrolase (EC 3.1.4.2, 3.1.4.46), encoded by WP_035150137.1 or WP_003700935.1.
- NADP + Glycerol-3-phosphate ⇌ NADPH + H+ + Glycerone-phosphate in the cytosol. sn-Glycerol-3-phosphate:NADP+ 2-oxidoreductase (EC 1.1.1.94), encoded by WP_035149543.1.
- NAD + Glycerol-3-phosphate ⇌ NADH + H+ + Glycerone-phosphate in the cytosol. sn-Glycerol-3-phosphate:NAD+ 2-oxidoreductase (EC 1.1.1.8, 1.1.1.94), encoded by WP_035149543.1.
- FAD + H+ + Glycerol-3-phosphate ⇌ FADH2 + Glycerone-phosphate in the cytosol. sn-Glycerol-3-phosphate:(acceptor) 2-oxidoreductase (EC 1.1.5.3, 1.1.99.5), encoded by glpO.
- CTP + Glycerol-3-phosphate → PPi + CDPglycerol in the cytosol. CTP:sn-glycerol-3-phosphate cytidylyltransferase (EC 2.7.7.39), no gene assigned.
- Glycerophosphoethanolamine + H2O → Aminoethanol + H+ + Glycerol-3-phosphate in the cytosol. sn-Glycero-3-phosphoethanolamine glycerophosphohydrolase (EC 3.1.4.2, 3.1.4.46), encoded by WP_035150137.1 or WP_003700935.1.

Genes: WP_035149543.1, WP_035150137.1, WP_003700935.1, glpO